De Novo Triacylglycerol Biosynthesis TG(22:0/18:3(6Z,9Z,12Z)/18:3(9Z,12Z,15Z)) (SMP0169690)

Organism: Rattus norvegicus
Category: Metabolite Pathway / Metabolic
Propagated by homology from SMP0019846

Description:
A triglyceride (TG, triacylglycerol, TAG, or triacylglyceride) is an ester derived from glycerol and three fatty acids. Triglycerides are the main constituents of body fat in humans and other animals, as well as vegetable fat. They are also present in the blood to enable the bidirectional transference of adipose fat and blood glucose from the liver, and are a major component of human skin oils. (Wikipedia) De novo biosynthesis of triglycerides is also known as the phosphatidic acid pathway, and it is mainly associated with the liver and adipose tissue. All membrane-localized enzymes are coloured dark green in the image. First, dihydroxyacetone phosphate (or glycerone phosphate) from glycolysis is used by the cytosolic enzyme glycerol-3-phosphate dehydrogenase [NAD(+)] to synthesize sn-glycerol 3-phosphate. Second, the mitochondrial outer membrane enzyme glycerol-3-phosphate acyltransferase esterifies an acyl-group to the sn-1 position of sn-glycerol 3-phosphate to form 1-acyl-sn-glycerol 3-phosphate (lysophosphatidic acid or LPA). The next three steps are localized to the endoplasmic reticulum membrane. The enzyme 1-acyl-sn-glycerol-3-phosphate acyltransferase converts LPA into phosphatidic acid (1,2-diacyl-sn-glycerol 3-phosphate) by esterifying an acyl-group to the sn-2 position of the glycerol backbone. Next, magnesium-dependent phosphatidate phosphatase catalyzes the conversion of phosphatidic acid into diacylglycerol. Last, the enzyme diacylglycerol O-acyltransferase synthesizes triacylglycerol from diacylglycerol and a fatty acyl-CoA.

Proteins:
Glycerol-3-phosphate dehydrogenase [NAD(+)], cytoplasmic (Gpd1, Q5I0F4)

Metabolites:
Coenzyme A; DG(22:0/18:3(6Z,9Z,12Z)/0:0); Dihydroxyacetone phosphate; Docosanoyl-CoA; Glycerol 3-phosphate; Hydrogen Ion; LysoPA(22:0/0:0); NAD; NADH; PA(22:0/18:3(6Z,9Z,12Z)); Phosphate; TG(22:0/18:3(6Z,9Z,12Z)/18:3(9Z,12Z,15Z)); Water; α-Linolenoyl-CoA; γ-Linolenoyl-CoA

Reactions among these elements:
1. Dihydroxyacetone phosphate + NADH => Glycerol 3-phosphate + NAD; enzyme: Glycerol-3-phosphate dehydrogenase [NAD(+)], cytoplasmic
2. Docosanoyl-CoA + Glycerol 3-phosphate => Coenzyme A + LysoPA(22:0/0:0); enzyme: Glycerol-3-phosphate acyltransferase (Gpat2)
3. LysoPA(22:0/0:0) + γ-Linolenoyl-CoA => Coenzyme A + PA(22:0/18:3(6Z,9Z,12Z)); enzyme: 1-Acyl-sn-glycerol-3-phosphate acyltransferase
4. PA(22:0/18:3(6Z,9Z,12Z)) + Water => DG(22:0/18:3(6Z,9Z,12Z)/0:0) + Phosphate; enzyme: Phosphatidate phosphatase
5. DG(22:0/18:3(6Z,9Z,12Z)/0:0) + α-Linolenoyl-CoA => TG(22:0/18:3(6Z,9Z,12Z)/18:3(9Z,12Z,15Z)) + Coenzyme A; enzyme: Diacylglycerol O-acyltransferase

References:
PMID 15057822, PMID 22673903